AGORA2 Helicobacter pylori CCHI 33: Ubiquinone and other terpenoid-quinone biosynthesis
Organism: Helicobacter pylori CCHI 33
19 reactions and 8 genes.
Reactions are grouped by the subsystem they have in other AGORA2 strains.

1. S-adenosylmethione:2-demthylmenaquinone methyltransferase (menaquinone 8)
   2-Demethylmenaquinone 8 + S-Adenosyl-L-methionine <-> S-Adenosyl-L-homocysteine + proton + Menaquinone 8  (cytoplasm)
   Genes: 1200325.3.1546.peg
   MetaNetX MNXR68360

2. Chorismate dehydratase
   chorismate -> 3-[(1-Carboxyvinyl)oxy]benzoate + Water  (cytoplasm)
   Genes: 1200325.3.971.peg

3. Aminodeoxyfutalosine synthase
   3-[(1-Carboxyvinyl)oxy]benzoate + S-Adenosyl-L-methionine + Water -> 6-Amino-6-deoxyfutalosine + Bicarbonate + L-methionine  (cytoplasm)
   Genes: 1200325.3.839.peg

4. Aminodeoxyfutalosine deaminase
   6-Amino-6-deoxyfutalosine + Water -> Futalosinate + Ammonium  (cytoplasm)
   Genes: 1200325.3.180.peg

5. Futalosine hydrolase
   Futalosinate + Water -> Dehypoxanthine futalosinate + Hypoxanthine  (cytoplasm)
   Genes: 1200325.3.180.peg

6. Dehypoxanthine futalosine:S-adenosyl-L-methionine oxidoreductase (cyclizing)
   S-Adenosyl-L-methionine + Dehypoxanthine futalosinate -> Cyclic dehypoxanthine futalosine + 5-Deoxyadenosine + proton + L-methionine  (cytoplasm)
   Genes: 1200325.3.841.peg

7. 1,4-dihydroxy-6-naphthoate synthase (predicted reaction)
   Cyclic dehypoxanthine futalosine -> 1,4-dihydroxy-6-naphthoate + D-Glyceraldehyde  (cytoplasm)
   Genes: 1200325.3.245.peg

8. 1,4-dihydroxy-6-naphthoate octaprenyltransferase (predicted reaction)
   1,4-dihydroxy-6-naphthoate + proton + all-trans-Octaprenyl diphosphate -> 2-Demethylmenaquinol 8 + Carbon dioxide + Diphosphate  (cytoplasm)
   Genes: 1200325.3.629.peg or 1200325.3.1634.peg

9. S-adenosylmethione:2-demthylmenaquinole methyltransferase (menaquinone 8), EC 2.1.1.163
   2-Demethylmenaquinol 8 + S-Adenosyl-L-methionine -> S-Adenosyl-L-homocysteine + proton + Menaquinol 8  (cytoplasm)
   MetaNetX MNXR710

10. Aminodeoxyfutalosine nucleosidase
   6-Amino-6-deoxyfutalosine + Water -> Adenine + Dehypoxanthine futalosinate + proton  (cytoplasm)
   Genes: 1200325.3.180.peg

11. Chorismate pyruvate lyase, EC 4.1.3.40
   chorismate -> 4-hydroxybenzoate + Pyruvate  (cytoplasm)
   MetaNetX MNXR1161

12. Hydroxybenzoate octaprenyltransferase, EC 2.5.1.39
   4-hydroxybenzoate + all-trans-Octaprenyl diphosphate -> 3-Octaprenyl-4-hydroxybenzoate + Diphosphate  (cytoplasm)
   MetaNetX MNXR55621

13. Octaprenyl-hydroxybenzoate decarboxylase, EC 4.1.1.-
   3-Octaprenyl-4-hydroxybenzoate + proton -> 2-Octaprenylphenol + Carbon dioxide  (cytoplasm)
   MetaNetX MNXR3978

14. 2-Octaprenylphenol hydroxylase (anaerobic)
   2-Octaprenylphenol + 2 ATP + 3 Water + Nicotinamide adenine dinucleotide -> 2-Octaprenyl-6-hydroxyphenol + 2 ADP + 3 proton + Nicotinamide adenine dinucleotide - reduced + 2 hydrogenphosphate  (cytoplasm)
   MetaNetX MNXR3981

15. 2-octaprenyl-6-hydroxyphenol methylase, EC 2.1.1.222, 2.1.1.64
   2-Octaprenyl-6-hydroxyphenol + S-Adenosyl-L-methionine -> 2-Octaprenyl-6-methoxyphenol + S-Adenosyl-L-homocysteine + proton  (cytoplasm)
   MetaNetX MNXR3953

16. 2-octaprenyl-6-methoxyphenol hydroxylase (anaerobic), EC 1.14.13.-
   2-Octaprenyl-6-methoxyphenol + 2 ATP + 3 Water + Nicotinamide adenine dinucleotide -> 2-Octaprenyl-6-methoxy-1,4-benzoquinol + 2 ADP + 3 proton + Nicotinamide adenine dinucleotide - reduced + 2 hydrogenphosphate  (cytoplasm)

17. 2-Octaprenyl-6-methoxy-benzoquinol methylase, EC 2.1.1.201
   2-Octaprenyl-6-methoxy-1,4-benzoquinol + S-Adenosyl-L-methionine -> 2-Octaprenyl-3-methyl-6-methoxy- 1,4-benzoquinol + S-Adenosyl-L-homocysteine + proton  (cytoplasm)
   MetaNetX MNXR69584

18. 2-Octaprenyl-3-methyl-6-methoxy-1,4-benzoquinol hydroxylase (anaerobic), EC 1.14.13.-
   2-Octaprenyl-3-methyl-6-methoxy- 1,4-benzoquinol + 2 ATP + 3 Water + Nicotinamide adenine dinucleotide -> 2-Octaprenyl-3-methyl-5-hydroxy-6-methoxy-1,4-benzoquinol + 2 ADP + 3 proton + Nicotinamide adenine dinucleotide - reduced + 2 hydrogenphosphate  (cytoplasm)
   MetaNetX MNXR69587

19. 3-Dimethylubiquinonol 3-methyltransferase, EC 2.1.1.64
   2-Octaprenyl-3-methyl-5-hydroxy-6-methoxy-1,4-benzoquinol + S-Adenosyl-L-methionine -> S-Adenosyl-L-homocysteine + proton + Ubiquinol-8  (cytoplasm)
   MetaNetX MNXR1632

Genes: 1200325.3.180.peg, 1200325.3.839.peg, 1200325.3.1546.peg, 1200325.3.971.peg, 1200325.3.629.peg, 1200325.3.1634.peg, 1200325.3.245.peg, 1200325.3.841.peg